Path2Models BMID000000140870: Biosynthesis of unsaturated fatty acids
Organism: Yersinia pestis (strain D106004)
9 reactions and 15 genes.
The model assigns no subsystems; reactions are grouped by the KEGG pathway of their KEGG reaction, so a group may be only a fragment of its pathway. Arrows are two-way because the pipeline did not curate directions.

reaction | equation | compartment | EC | gene rule | PMID
MNXR148_i: R07764 | H2O + (2E)-Octadecenoyl-[acp] <-> 3-Hydroxyoctadecanoyl-[acp] | intracellular | 4.2.1.134 | YPD4_0922 or YPD4_1291 | -
MNXR192_i: R07763 | H(+) + 3-Oxostearoyl-[acp] + NADPH <-> 3-Hydroxyoctadecanoyl-[acp] + NADP(+) | intracellular | 1.1.1.100 | YPD4_1293 or YPD4_2130 | -
MNXR60504_i: R07759 | H(+) + 3-oxooctadecanoyl-CoA(4-) + NADPH <-> 3-hydroxyoctadecanoyl-CoA(4-) + NADP(+) | intracellular | 1.1.1.-, 1.1.1.211, 1.1.1.330 | YPD4_1293 or YPD4_2130 | -
MNXR36453_i: R07762 | CO(2) + 3-Oxostearoyl-[acp] + holo-[acyl-carrier protein] <-> carboxyacetyl-[acyl-carrier protein] + palmitoyl-[acyl-carrier protein] | intracellular | 2.3.1.179, 2.3.1.199, 2.3.1.41 | YPD4_1267 or YPD4_2129 or YPD4_1292 or YPD4_2532 | -
MNXR44311_i: R07951 | H2O + (2E,6Z,9Z,12Z,15Z,18Z)-Tetracosahexa-2,6,9,12,15,18-enoyl-CoA <-> (6Z,9Z,12Z,15Z,18Z)-3-Hydroxytetracosapenta-6,9,12,15,18-enoyl-CoA | intracellular | 4.2.1.- | YPD4_2542 or YPD4_3315 | -
MNXR1988_i: Palmitoyl-CoA hydrolase | H2O + palmitoyl-CoA <-> H(+) + palmitate + CoA | intracellular | 3.1.2.2, 3.1.2.22 | YPD4_1930 or YPD4_2752 or YPD4_2702 or YPD4_0470 or YPD4_1834 | -
MNXR1990_i: Stearoyl-CoA hydrolase | H2O + stearoyl-CoA(4-) <-> H(+) + CoA + stearate | intracellular | 3.1.2.2, 3.1.2.20 | YPD4_2752 or YPD4_2702 | -
MNXR1991_i: Oleoyl-CoA hydrolase | H2O + oleoyl-CoA(4-) <-> H(+) + CoA + oleate | intracellular | 3.1.2.-, 3.1.2.2, 3.1.2.20 | YPD4_2752 or YPD4_2702 | -
MNXR44302_i: R07935 | H2O + (2E,6Z,9Z,12Z,15Z,18Z,21Z)-Tetracosahepta-2,6,9,12,15,18,21-enoyl- CoA <-> (6Z,9Z,12Z,15Z,18Z,21Z)-3-Hydroxytetracosahexa-6,9,12,15,18,21- enoyl-CoA | intracellular | 4.2.1.-, 4.2.1.74 | YPD4_2542 or YPD4_3315 | -